Taurine and hypotaurine metabolism in Escherichia coli 97 0010
Subsystem of AGORA2 Escherichia coli 97 0010, a genome-scale metabolic model of Escherichia coli 97 0010, version 2.01. It holds 3 reactions and 7 genes.

reaction | equation | compartment | EC | gene rule | PMID
3-Sulfoalanine Carboxy-Lyase | L-cysteate(1-) + H+ => CO2 + Taurine | cytosol | 4.1.1.15, 4.1.1.29 | WP_001295380.1 or WP_000978640.1 | -
L-arginine:taurine amidinotransferase | L-arginine + Taurine <=> Ornithine + Taurocyamine | cytosol | - | EC970010_RS26135 or EC970010_RS05255 or EC970010_RS17595 or EC970010_RS28560 | -
Hypotaurine:NAD+ Oxidoreductase | H2O + Hypotaurine + NAD+ <=> H+ + NADH + Taurine | cytosol | - | WP_000160811.1 | -